24_shewanella_putrefaciens_gca_900457045 (hariszaf/metabolic_toy_model): Peptidoglycan biosynthesis
Organism: an organism or community that the file does not name
7 reactions and 6 genes.
The model file names no subsystems; reactions are grouped by the subsystem or pathway that their identifiers have in BiGG, VMH, KEGG or MetaCyc, so a group may be only a fragment of its pathway.

1. UDP-N-acetylmuramoyl-L-alanyl-D-glutamyl-L-lysine:alanyl-D-alanine (rxn03141_c0), EC 6.3.2.10
   ATP + Ala-Ala + UDP-N-acetylmuramoyl-L-alanyl-gamma-D-glutamyl-L-lysine => ADP + Phosphate + H+ + UDPMurAc(oyl-L-Ala-D-gamma-Glu-L-Lys-D-Ala-D-Ala)  (cytosol)
   Genes: ENSB:L6rD0kanXg7ZwT7

2. UDPMurAc(oyl-L-Ala-D-gamma-Glu-L-Lys-D-Ala-D-Ala):undecaprenyl-phosphate phospho-N-acetylmuramoyl-pentapeptide-transferase (rxn03903_c0), EC 2.7.8.13
   Undecaprenylphosphate + UDPMurAc(oyl-L-Ala-D-gamma-Glu-L-Lys-D-Ala-D-Ala) <=> UMP + MurAc(oyl-L-Ala-D-gamma-Glu-L-Lys-D-Ala-D-Ala)-diphospho- undecaprenol  (cytosol)
   Genes: ENSB:34jGFa9ncr3y_MD

3. UDP-N-acetylmuramoyl-L-alanyl-gamma-D-glutamyl-meso-2,6-diaminopimeloyl-D-alanyl-D-alanine:undecaprenyl-phosphate phospho-N-acetylmuramoyl-pentapeptide-transferase (rxn03904_c0), EC 2.7.8.13
   Undecaprenylphosphate + UDP-N-acetylmuramoyl-L-alanyl-D-glutamyl-6-carboxy-L-lysyl-D-alanyl- D-alanine <=> UMP + Undecaprenyl-diphospho-N-acetylmuramoyl-L-alanyl-D-glutamyl-meso-2-6-diaminopimeloyl-D-alanyl-D-alanine  (cytosol)
   Genes: ENSB:34jGFa9ncr3y_MD

4. UDP-N-acetyl-D-glucosamine:undecaprenyl-diphospho-N-acetylmuramoyl-L-alanyl-gamma-D-glutamyl-meso-2,6-diaminopimeloyl-D-alanyl-D-alanine 4-beta-N-acetylglucosaminlytransferase (rxn03408_c0), EC 2.4.1.227
   UDP-N-acetylglucosamine + Undecaprenyl-diphospho-N-acetylmuramoyl-L-alanyl-D-glutamyl-meso-2-6-diaminopimeloyl-D-alanyl-D-alanine <=> UDP + Undecaprenyl-diphospho-N-acetylmuramoyl--N-acetylglucosamine-L-ala-D-glu-meso-2-6-diaminopimeloyl-D-ala-D-ala  (cytosol)
   Genes: ENSB:mx-PEQMZktmgN1a

5. UDP-N-acetyl-D-glucosamine:N-acetyl-alpha-D-muramyl(oyl-L-Ala-gamma-D-Glu-L-Lys-D-Ala-D-Ala)-diphosphoundecaprenol 4-beta-N-acetylglucosaminlytransferase (rxn03933_c0), EC 2.4.1.227
   UDP-N-acetylglucosamine + MurAc(oyl-L-Ala-D-gamma-Glu-L-Lys-D-Ala-D-Ala)-diphospho- undecaprenol <=> UDP + Undecaprenyl-diphospho-N-acetylmuramoyl-(N-acetylglucosamine)-L-alanyl-gamma-D-glutamyl-L-lysyl-D-alanyl-D-alanine  (cytosol)
   Genes: ENSB:mx-PEQMZktmgN1a

6. Undecaprenyl-diphospho-N-acetylmuramoyl-(N-acetylglucosamine)-L-alanyl-gamma-D-glutamyl-L-lysyl-D-alanyl-D-alanine:ammonia ligase (ADP-forming) (rxn03407_c0), EC 6.3.5.-
   ATP + NH3 + Undecaprenyl-diphospho-N-acetylmuramoyl-(N-acetylglucosamine)-L-alanyl-gamma-D-glutamyl-L-lysyl-D-alanyl-D-alanine => ADP + Phosphate + H+ + Undecaprenyl-diphospho-N-acetylmuramoyl-(N-acetylglucosamine)-L-alanyl-D-isoglutaminyl-L-lysyl-D-alanyl-D-alanine  (cytosol)
   Genes: ENSB:89WUkx9UCk5jf-n or ENSB:DwaoVKkMGXtwby8

7. Undecaprenyl-diphosphate phosphohydrolase (rxn03901_c0), EC 3.6.1.27
   H2O + Bactoprenyl diphosphate => Phosphate + 2 H+ + Undecaprenylphosphate  (cytosol)
   Genes: ENSB:NmkrGwzsIQTkpft

Genes: ENSB:mx-PEQMZktmgN1a, ENSB:34jGFa9ncr3y_MD, ENSB:89WUkx9UCk5jf-n, ENSB:DwaoVKkMGXtwby8, ENSB:L6rD0kanXg7ZwT7, ENSB:NmkrGwzsIQTkpft